Nucleotide Salvage Pathway in an organism or community that the file does not name
Subsystem of P1_G5 (Mvgnu/glyclact), a genome-scale metabolic model of an organism or community that the file does not name. It holds 89 reactions and 76 genes.
The model file names no subsystems; reactions are grouped by the subsystem or pathway that their identifiers have in BiGG, VMH, KEGG or MetaCyc, so a group may be only a fragment of its pathway.

1. 3'-nucleotidase (CMP) (periplasm) (3NTD4pp), EC 3.1.3.6
   3 CMP + H2O => Cytidine + Phosphate  (periplasm)
   Genes: IMGEGHBA_00700

2. 3'-nucleotidase (AMP) (periplasm) (3NTD7pp), EC 3.1.3.6
   3 AMP + H2O => Adenosine + Phosphate  (periplasm)
   Genes: IMGEGHBA_00700

3. Adenylate kinase (ADK1), EC 2.7.4.3
   AMP + ATP <=> 2 ADP  (cytosol)
   Genes: IMGEGHBA_00391

4. Adentylate kinase (GTP) (ADK3), EC 2.7.4.10, 2.7.4.4
   AMP + GTP <=> ADP + GDP  (cytosol)
   Genes: IMGEGHBA_00391

5. Adenylate cyclase (ADNCYC), EC 4.6.1.1
   ATP => CAMP + Diphosphate  (cytosol)

6. 3',5'-cyclic-nucleotide phosphodiesterase (PDE1), EC 3.1.4.17, 3.1.4.53
   CAMP + H2O => AMP + H+  (cytosol)
   Genes: IMGEGHBA_03499 or IMGEGHBA_04515

7. ADPribose diphosphatase (ADPRDP), EC 3.6.1.13
   ADPribose + H2O => AMP + 2 H+ + Alpha-D-Ribose 5-phosphate  (cytosol)
   Genes: IMGEGHBA_00562 or IMGEGHBA_00915

8. AMP nucleosidase (AMPN), EC 3.2.2.4
   AMP + H2O => Adenine + Alpha-D-Ribose 5-phosphate  (cytosol)
   Genes: IMGEGHBA_00956

9. Adenine deaminase (ADD), EC 3.5.4.2
   Adenine + H2O + H+ => Hypoxanthine + Ammonium  (cytosol)
   Genes: IMGEGHBA_02911

10. Hypoxanthine dehydrogenase (HXAND), EC 1.17.1.4
   H2O + Hypoxanthine + NAD+ => H+ + NADH + Xanthine  (cytosol)
   Genes: IMGEGHBA_01829 and IMGEGHBA_01830

11. Xanthine dehydrogenase (XAND), EC 1.17.1.4
   H2O + NAD+ + Xanthine => H+ + NADH + Urate  (cytosol)
   Genes: IMGEGHBA_01829 and IMGEGHBA_01830

12. Xanthine phosphoribosyltransferase (XPPT), EC 2.4.2.22, 2.4.2.8
   5-Phospho-alpha-D-ribose 1-diphosphate + Xanthine => Diphosphate + Xanthosine 5'-phosphate  (cytosol)
   Genes: IMGEGHBA_00561

13. 5'-nucleotidase (XMP) (NTD10), EC 3.1.3.5
   H2O + Xanthosine 5'-phosphate => Phosphate + Xanthosine  (cytosol)
   Genes: IMGEGHBA_00700 or IMGEGHBA_02323

14. Xanthosine hydrolase (XTSNH), EC 3.2.2.1
   H2O + Xanthosine => D-Ribose + Xanthine  (cytosol)
   Genes: IMGEGHBA_03619

15. Hypoxanthine phosphoribosyltransferase (Hypoxanthine) (HXPRT), EC 2.4.2.8
   Hypoxanthine + 5-Phospho-alpha-D-ribose 1-diphosphate => IMP + Diphosphate  (cytosol)
   Genes: IMGEGHBA_00561 or IMGEGHBA_01204

16. 5'-nucleotidase (IMP) (NTD11), EC 3.1.3.5, 3.1.3.99
   H2O + IMP => Inosine + Phosphate  (cytosol)
   Genes: IMGEGHBA_00700 or IMGEGHBA_02323

17. Inosine hydrolase (INSH), EC 3.2.2.1, 3.2.2.2, 3.2.2.8
   H2O + Inosine => Hypoxanthine + D-Ribose  (cytosol)
   Genes: IMGEGHBA_03619

18. Adenine phosphoribosyltransferase (ADPT), EC 2.4.2.7, 2.4.2.8
   Adenine + 5-Phospho-alpha-D-ribose 1-diphosphate => AMP + Diphosphate  (cytosol)
   Genes: IMGEGHBA_00066 or IMGEGHBA_01170 or IMGEGHBA_02722

19. Purine-nucleoside phosphorylase (Adenosine) (PUNP1), EC 2.4.2.1
   Adenosine + Phosphate <=> Adenine + Alpha-D-Ribose 1-phosphate  (cytosol)
   Genes: IMGEGHBA_03077

20. ATP amine hydrolysis (spontaneous) (ATPHs), EC 3.5.4.17, 3.5.4.18
   ATP + H2O + H+ => ITP + Ammonium  (cytosol)
   Genes: none (spontaneous)

21. Adentylate kinase (ITP) (ADK4)
   AMP + ITP <=> ADP + IDP  (cytosol)
   Genes: IMGEGHBA_00391

22. Nucleoside triphosphate pyrophosphorylase (itp) (NTPP9), EC 3.6.1.-, 3.6.1.8, 3.6.1.9
   H2O + ITP => H+ + IMP + Diphosphate  (cytosol)
   Genes: IMGEGHBA_01655

23. Cytosine deaminase (CSND), EC 3.5.4.1
   Cytosine + H2O + H+ => Ammonium + Uracil  (cytosol)
   Genes: IMGEGHBA_03814 or IMGEGHBA_03898

24. Uracil phosphoribosyltransferase (UPPRT), EC 2.4.2.9
   5-Phospho-alpha-D-ribose 1-diphosphate + Uracil => Diphosphate + UMP  (cytosol)
   Genes: IMGEGHBA_04178

25. 5'-nucleotidase (UMP) (NTD2), EC 3.1.3.5
   H2O + UMP => Phosphate + Uridine  (cytosol)
   Genes: IMGEGHBA_00700 or IMGEGHBA_02323 or IMGEGHBA_04224

26. UMP kinase (UMPK), EC 2.7.4.14, 2.7.4.22, 2.7.4.4
   ATP + UMP <=> ADP + UDP  (cytosol)
   Genes: IMGEGHBA_00445 or IMGEGHBA_01510

27. Cytidylate kinase (CMP) (CYTK1), EC 2.7.4.14, 2.7.4.25
   ATP + CMP <=> ADP + CDP  (cytosol)
   Genes: IMGEGHBA_01510

28. Nucleoside-diphosphate kinase (ATP:CDP) (NDPK3), EC 2.7.4.6
   ATP + CDP <=> ADP + CTP  (cytosol)
   Genes: IMGEGHBA_00391 or IMGEGHBA_00896

29. Nucleoside-triphosphatase (CTP) (NTP5), EC 3.6.1.15, 3.6.1.5
   CTP + H2O => CDP + H+ + Phosphate  (cytosol)
   Genes: IMGEGHBA_01653

30. Ribonucleoside-diphosphate reductase (CDP) (RNDR3), EC 1.17.4.1
   CDP + Reduced thioredoxin => DCDP + H2O + Oxidized thioredoxin  (cytosol)
   Genes: IMGEGHBA_00563 or IMGEGHBA_01374 or IMGEGHBA_03756 or IMGEGHBA_03758 or IMGEGHBA_03783 or (IMGEGHBA_03757 and IMGEGHBA_03758)

31. Cytidylate kinase (dCMP) (CYTK2), EC 2.7.4.13, 2.7.4.14, 2.7.4.25
   ATP + DCMP <=> ADP + DCDP  (cytosol)
   Genes: IMGEGHBA_01510

32. Nucleoside-diphosphate kinase (ATP:dCDP) (NDPK7), EC 2.7.4.6
   ATP + DCDP <=> ADP + DCTP  (cytosol)
   Genes: IMGEGHBA_00391 or IMGEGHBA_00896

33. DCTP deaminase (DCTPD), EC 3.5.4.13
   DCTP + H2O + H+ => DUTP + Ammonium  (cytosol)
   Genes: IMGEGHBA_01784

34. DUTP diphosphatase (DUTPDP), EC 3.6.1.-, 3.6.1.23, 3.6.1.9
   DUTP + H2O => DUMP + H+ + Diphosphate  (cytosol)
   Genes: IMGEGHBA_01610 or IMGEGHBA_04151

35. 5'-nucleotidase (dUMP) (NTD1), EC 3.1.3.5, 3.1.3.89
   DUMP + H2O => Deoxyuridine + Phosphate  (cytosol)
   Genes: IMGEGHBA_00700

36. Thymidylate synthase (TMDS), EC 2.1.1.45
   DUMP + 5,10-Methylenetetrahydrofolate => 7,8-Dihydrofolate + DTMP  (cytosol)
   Genes: IMGEGHBA_00216

37. DTMP kinase (DTMPK), EC 2.7.4.12, 2.7.4.13, 2.7.4.9
   ATP + DTMP <=> ADP + DTDP  (cytosol)
   Genes: IMGEGHBA_00613

38. Nucleoside-diphosphate kinase (ATP:dTDP) (NDPK4), EC 2.7.4.6
   ATP + DTDP <=> ADP + DTTP  (cytosol)
   Genes: IMGEGHBA_00391 or IMGEGHBA_00896

39. Nucleoside triphosphate pyrophosphorylase (dttp) (NTPP7), EC 3.6.1.19, 3.6.1.9
   DTTP + H2O => DTMP + H+ + Diphosphate  (cytosol)
   Genes: IMGEGHBA_00544 or IMGEGHBA_01610 or IMGEGHBA_01725

40. 5'-nucleotidase (dTMP) (NTD5), EC 3.1.3.35, 3.1.3.5, 3.1.3.89
   DTMP + H2O => Phosphate + Thymidine  (cytosol)
   Genes: IMGEGHBA_00700 or IMGEGHBA_02323

41. Thymidine phosphorylase (TMDPP), EC 2.4.2.2, 2.4.2.4
   Phosphate + Thymidine <=> 2-Deoxy-D-ribose 1-phosphate + Thymine  (cytosol)

42. Uridylate kinase (dUMP) (URIDK2r), EC 2.7.4.13, 2.7.4.4, 2.7.4.9
   ATP + DUMP <=> ADP + DUDP  (cytosol)
   Genes: IMGEGHBA_00445 or IMGEGHBA_01510

43. Nucleoside-diphosphate kinase (ATP:dUDP) (NDPK6), EC 2.7.4.6
   ATP + DUDP <=> ADP + DUTP  (cytosol)
   Genes: IMGEGHBA_00391 or IMGEGHBA_00896

44. Nucleoside triphosphate pyrophosphorylase (dctp) (NTPP3), EC 3.6.1.12, 3.6.1.65, 3.6.1.9
   DCTP + H2O => DCMP + H+ + Diphosphate  (cytosol)
   Genes: IMGEGHBA_00544 or IMGEGHBA_00915 or IMGEGHBA_01173 or IMGEGHBA_01610

45. 5'-nucleotidase (dCMP) (NTD3), EC 3.1.3.5, 3.1.3.89
   DCMP + H2O => Deoxycytidine + Phosphate  (cytosol)
   Genes: IMGEGHBA_00700 or IMGEGHBA_02323

46. Ribonucleoside-diphosphate reductase (CDP) (glutaredoxin) (RNDR3b)
   CDP + Glutaredoxin (reduced) => DCDP + Glutaredoxin (oxidized) + H2O  (cytosol)
   Genes: IMGEGHBA_03758 or (IMGEGHBA_00749 and IMGEGHBA_03758) or (IMGEGHBA_01169 and IMGEGHBA_03758) or (IMGEGHBA_03757 and IMGEGHBA_03758) or (IMGEGHBA_00749 and IMGEGHBA_03757 and IMGEGHBA_03758)

47. Nucleoside triphosphate pyrophosphorylase (ctp) (NTPP4), EC 3.6.1.65, 3.6.1.8, 3.6.1.9
   CTP + H2O => CMP + H+ + Diphosphate  (cytosol)
   Genes: IMGEGHBA_00544 or IMGEGHBA_00915 or IMGEGHBA_01173 or IMGEGHBA_01610

48. Diguanylate cyclase (DGUNC)
   2 GTP => Cyclic diguanosine monophosphate + 2 Diphosphate  (cytosol)
   Genes: IMGEGHBA_00551 or IMGEGHBA_01369 or IMGEGHBA_01440 or IMGEGHBA_01585 or IMGEGHBA_01695 or IMGEGHBA_01926 or IMGEGHBA_02102 or IMGEGHBA_02335 or IMGEGHBA_02505 or IMGEGHBA_02560 or IMGEGHBA_02733 or IMGEGHBA_02820 or IMGEGHBA_02821 or IMGEGHBA_03816 or IMGEGHBA_04245

49. GTP amine hydrolysis (spontaneous) (GTPHs)
   GTP + H2O + H+ => Ammonium + XTP  (cytosol)
   Genes: none (spontaneous)

50. Nucleoside triphosphate pyrophosphorylase (xtp) (NTPP11), EC 3.6.1.-, 3.6.1.66
   H2O + XTP => H+ + Diphosphate + Xanthosine 5'-phosphate  (cytosol)
   Genes: IMGEGHBA_01655

51. Guanylate cyclase (GUACYC), EC 4.6.1.1, 4.6.1.2
   GTP => 3',5'-Cyclic GMP + Diphosphate  (cytosol)
   Genes: IMGEGHBA_00551 or IMGEGHBA_02335 or IMGEGHBA_03826 or IMGEGHBA_04245

52. 3',5'-cyclic-nucleotide phosphodiesterase (PDE4), EC 3.1.4.17, 3.1.4.35
   3',5'-Cyclic GMP + H2O => GMP + H+  (cytosol)
   Genes: IMGEGHBA_04245 or IMGEGHBA_04515

53. Guanylate kinase (GMP:ATP) (GK1), EC 2.7.4.8
   ATP + GMP <=> ADP + GDP  (cytosol)
   Genes: IMGEGHBA_01086

54. 5'-nucleotidase (GMP) (NTD9), EC 3.1.3.5
   GMP + H2O => Guanosine + Phosphate  (cytosol)
   Genes: IMGEGHBA_00700 or IMGEGHBA_02323

55. Guanine deaminase (GUAD), EC 3.5.4.3
   Guanine + H2O + H+ => Ammonium + Xanthine  (cytosol)
   Genes: IMGEGHBA_01834 or IMGEGHBA_02716 or IMGEGHBA_03425

56. Guanine phosphoribosyltransferase (GUAPRT), EC 2.4.2.22, 2.4.2.7, 2.4.2.8
   Guanine + 5-Phospho-alpha-D-ribose 1-diphosphate => GMP + Diphosphate  (cytosol)
   Genes: IMGEGHBA_00066 or IMGEGHBA_00561 or IMGEGHBA_01204

57. Linear diguanylate phosphodiesterase (LDGUNPD)
   5-Phosphoguanylyl(3->5)guanosine + H2O => 2 GMP + H+  (cytosol)
   Genes: IMGEGHBA_03436

58. Nucleoside-diphosphate kinase (ATP:GDP) (NDPK1), EC 2.7.4.6
   ATP + GDP <=> ADP + GTP  (cytosol)
   Genes: IMGEGHBA_00391 or IMGEGHBA_00896

59. Nucleoside-diphosphate kinase (ATP:UDP) (NDPK2), EC 2.7.4.6
   ATP + UDP <=> ADP + UTP  (cytosol)
   Genes: IMGEGHBA_00391 or IMGEGHBA_00896

60. Nucleoside triphosphate pyrophosphorylase (utp) (NTPP8), EC 3.6.1.8, 3.6.1.9
   H2O + UTP => H+ + Diphosphate + UMP  (cytosol)
   Genes: IMGEGHBA_00544 or IMGEGHBA_01725

61. Nicotinate-nucleotide adenylyltransferase (NNATr), EC 2.7.7.1, 2.7.7.18
   ATP + H+ + Nicotinate D-ribonucleotide <=> Deamino-NAD+ + Diphosphate  (cytosol)
   Genes: IMGEGHBA_03967

62. 5'-nucleotidase (CMP) (NTD4), EC 3.1.3.5, 3.1.3.91
   CMP + H2O => Cytidine + Phosphate  (cytosol)
   Genes: IMGEGHBA_00700 or IMGEGHBA_02323 or IMGEGHBA_04224

63. 5'-nucleotidase (AMP) (NTD7), EC 3.1.3.5
   AMP + H2O => Adenosine + Phosphate  (cytosol)
   Genes: IMGEGHBA_00700 or IMGEGHBA_02323

64. Adenosine deaminase (ADA), EC 3.5.4.4
   Adenosine + H2O + H+ => Inosine + Ammonium  (cytosol)
   Genes: IMGEGHBA_03898

65. Adenosine kinase (ADNK1), EC 2.7.1.20, 2.7.1.74
   Adenosine + ATP => ADP + AMP + H+  (cytosol)
   Genes: IMGEGHBA_00391 or IMGEGHBA_01649

66. Nucleoside-triphosphatase (GTP) (NTP3), EC 3.6.1.15, 3.6.1.5, 3.6.5.1, 3.6.5.2, 3.6.5.3, 3.6.5.4, 3.6.5.5, 3.6.5.6
   GTP + H2O => GDP + H+ + Phosphate  (cytosol)
   Genes: IMGEGHBA_00367 or IMGEGHBA_00492 or IMGEGHBA_01299 or IMGEGHBA_01460 or IMGEGHBA_04237 or (IMGEGHBA_00368 and IMGEGHBA_01655 and IMGEGHBA_04185 and IMGEGHBA_04207)

67. Nucleoside triphosphate pyrophosphorylase (gtp) (NTPP2), EC 3.6.1.-, 3.6.1.8, 3.6.1.9
   GTP + H2O => GMP + H+ + Diphosphate  (cytosol)
   Genes: IMGEGHBA_00544 or IMGEGHBA_01745

68. Nucleoside triphosphate pyrophosphorylase (atp) (NTPP6), EC 3.6.1.8, 3.6.1.9
   ATP + H2O => AMP + H+ + Diphosphate  (cytosol)
   Genes: IMGEGHBA_00544

69. Pyruvate kinase(2) (PYK2), EC 2.7.1.40
   H+ + Phosphoenolpyruvate + UDP => Pyruvate + UTP  (cytosol)

70. Ribonucleoside-diphosphate reductase (ADP) (RNDR1), EC 1.17.4.1
   ADP + Reduced thioredoxin => DADP + H2O + Oxidized thioredoxin  (cytosol)
   Genes: IMGEGHBA_00563 or IMGEGHBA_01374 or IMGEGHBA_03756 or IMGEGHBA_03758 or IMGEGHBA_03783 or (IMGEGHBA_03757 and IMGEGHBA_03758)

71. Deoxyadenylate kinase (DADK), EC 2.7.4.11, 2.7.4.13, 2.7.4.3
   ATP + DAMP <=> ADP + DADP  (cytosol)
   Genes: IMGEGHBA_00391

72. Nucleoside-diphosphate kinase (ATP:dADP) (NDPK8), EC 2.7.4.6
   ATP + DADP <=> ADP + DATP  (cytosol)
   Genes: IMGEGHBA_00391 or IMGEGHBA_00896

73. DATP amine hydrolysis (spontaneous) (DATPHs)
   DATP + H2O + H+ => DITP(4-) + Ammonium  (cytosol)
   Genes: none (spontaneous)

74. Nucleoside-triphosphatase (dITP) (NTP11)
   DITP(4-) + H2O => DIDP; 2'-deoxyinosine-5'-diphosphate(3-) + H+ + Phosphate  (cytosol)

75. Nucleoside triphosphate pyrophosphorylase (ditp) (NTPP10), EC 3.6.1.-, 3.6.1.66
   DITP(4-) + H2O => DIMP C10H12N4O7P + H+ + Diphosphate  (cytosol)
   Genes: IMGEGHBA_01655

76. 5'-nucleotidase (dIMP) (NTD12)
   DIMP C10H12N4O7P + H2O => Deoxyinosine + Phosphate  (cytosol)
   Genes: IMGEGHBA_00700

77. Nucleoside triphosphate pyrophosphorylase (datp) (NTPP5), EC 3.6.1.19, 3.6.1.9
   DATP + H2O => DAMP + H+ + Diphosphate  (cytosol)
   Genes: IMGEGHBA_00544

78. 5'-nucleotidase (dAMP) (NTD6), EC 3.1.3.5, 3.1.3.89
   DAMP + H2O => Deoxyadenosine + Phosphate  (cytosol)
   Genes: IMGEGHBA_00700 or IMGEGHBA_02323

79. Deoxyadenosine deaminase (DADA), EC 3.5.4.4
   Deoxyadenosine + H2O + H+ => Deoxyinosine + Ammonium  (cytosol)
   Genes: IMGEGHBA_03898

80. Ribonucleoside-diphosphate reductase (ADP) (glutaredoxin) (RNDR1b)
   ADP + Glutaredoxin (reduced) => DADP + Glutaredoxin (oxidized) + H2O  (cytosol)
   Genes: IMGEGHBA_03758 or (IMGEGHBA_00749 and IMGEGHBA_03758) or (IMGEGHBA_01169 and IMGEGHBA_03758) or (IMGEGHBA_03757 and IMGEGHBA_03758) or (IMGEGHBA_00749 and IMGEGHBA_03757 and IMGEGHBA_03758)

81. Ribonucleoside-diphosphate reductase (GDP) (RNDR2), EC 1.17.4.1
   GDP + Reduced thioredoxin => DGDP + H2O + Oxidized thioredoxin  (cytosol)
   Genes: IMGEGHBA_00563 or IMGEGHBA_01374 or IMGEGHBA_03756 or IMGEGHBA_03758 or IMGEGHBA_03783 or (IMGEGHBA_03757 and IMGEGHBA_03758)

82. Deoxyguanylate kinase (dGMP:ATP) (DGK1), EC 2.7.4.12, 2.7.4.13, 2.7.4.8
   ATP + DGMP <=> ADP + DGDP  (cytosol)
   Genes: IMGEGHBA_01086

83. Nucleoside-diphosphate kinase (ATP:dGDP) (NDPK5), EC 2.7.4.6
   ATP + DGDP <=> ADP + DGTP  (cytosol)
   Genes: IMGEGHBA_00391 or IMGEGHBA_00896

84. Nucleoside triphosphate pyrophosphorylase (dgtp) (NTPP1), EC 3.6.1.-, 3.6.1.19, 3.6.1.9
   DGTP + H2O => DGMP + H+ + Diphosphate  (cytosol)
   Genes: IMGEGHBA_00544 or IMGEGHBA_01745

85. 5'-nucleotidase (dGMP) (NTD8), EC 3.1.3.5, 3.1.3.89
   DGMP + H2O => Deoxyguanosine + Phosphate  (cytosol)
   Genes: IMGEGHBA_00700 or IMGEGHBA_02323

86. Nucleoside triphosphate tripolyhydrolase (NTPTP1), EC 3.1.5.1
   DGTP + H2O => Deoxyguanosine + Inorganic triphosphate  (cytosol)
   Genes: IMGEGHBA_00710

87. Ribonucleoside-diphosphate reductase (GDP) (glutaredoxin) (RNDR2b)
   GDP + Glutaredoxin (reduced) => DGDP + Glutaredoxin (oxidized) + H2O  (cytosol)
   Genes: IMGEGHBA_03758 or (IMGEGHBA_00749 and IMGEGHBA_03758) or (IMGEGHBA_01169 and IMGEGHBA_03758) or (IMGEGHBA_03757 and IMGEGHBA_03758) or (IMGEGHBA_00749 and IMGEGHBA_03757 and IMGEGHBA_03758)

88. Ribonucleoside-diphosphate reductase (UDP) (RNDR4), EC 1.17.4.1
   Reduced thioredoxin + UDP => DUDP + H2O + Oxidized thioredoxin  (cytosol)
   Genes: IMGEGHBA_00563 or IMGEGHBA_01374 or IMGEGHBA_03756 or IMGEGHBA_03758 or IMGEGHBA_03783 or (IMGEGHBA_03757 and IMGEGHBA_03758)

89. Ribonucleoside-diphosphate reductase (UDP) (glutaredoxin) (RNDR4b)
   Glutaredoxin (reduced) + UDP => DUDP + Glutaredoxin (oxidized) + H2O  (cytosol)
   Genes: IMGEGHBA_03758 or (IMGEGHBA_00749 and IMGEGHBA_03758) or (IMGEGHBA_01169 and IMGEGHBA_03758) or (IMGEGHBA_03757 and IMGEGHBA_03758) or (IMGEGHBA_00749 and IMGEGHBA_03757 and IMGEGHBA_03758)

Genes: IMGEGHBA_00700, IMGEGHBA_03898, IMGEGHBA_02911, IMGEGHBA_00391, IMGEGHBA_01649, IMGEGHBA_00562, IMGEGHBA_00915, IMGEGHBA_00066, IMGEGHBA_01170, IMGEGHBA_02722, IMGEGHBA_00956, IMGEGHBA_03814, IMGEGHBA_01510, IMGEGHBA_01784, IMGEGHBA_01086, IMGEGHBA_00551, IMGEGHBA_01369, IMGEGHBA_01440, IMGEGHBA_01585, IMGEGHBA_01695, IMGEGHBA_01926, IMGEGHBA_02102, IMGEGHBA_02335, IMGEGHBA_02505, IMGEGHBA_02560, IMGEGHBA_02733, IMGEGHBA_02820, IMGEGHBA_02821, IMGEGHBA_03816, IMGEGHBA_04245, IMGEGHBA_00613, IMGEGHBA_01610, IMGEGHBA_04151, IMGEGHBA_03826, IMGEGHBA_01834, IMGEGHBA_02716, IMGEGHBA_03425, IMGEGHBA_00561, IMGEGHBA_01204, IMGEGHBA_01829, IMGEGHBA_01830, IMGEGHBA_03619, IMGEGHBA_03436, IMGEGHBA_00896, IMGEGHBA_03967, IMGEGHBA_02323, IMGEGHBA_04224, IMGEGHBA_00367, IMGEGHBA_00492, IMGEGHBA_01299, IMGEGHBA_01460, IMGEGHBA_04237, IMGEGHBA_00368, IMGEGHBA_01655, IMGEGHBA_04185, IMGEGHBA_04207, IMGEGHBA_01653, IMGEGHBA_00544, IMGEGHBA_01745, IMGEGHBA_01173, IMGEGHBA_01725, IMGEGHBA_00710, IMGEGHBA_03499, IMGEGHBA_04515, IMGEGHBA_03077, IMGEGHBA_00563, IMGEGHBA_01374, IMGEGHBA_03756, IMGEGHBA_03758, IMGEGHBA_03783, IMGEGHBA_03757, IMGEGHBA_00749, IMGEGHBA_01169, IMGEGHBA_00216, IMGEGHBA_00445, IMGEGHBA_04178